One subsystem of gapfilled_Bifidobacterium adolescentis_atcc_15703 (hariszaf/metabolic_toy_model), a genome-scale metabolic model of an organism or community that the file does not name: 4 reactions and 2 genes.
The model file names no subsystems; reactions are grouped by the subsystem or pathway that their identifiers have in BiGG, VMH, KEGG or MetaCyc, so a group may be only a fragment of its pathway.

reaction | equation | compartment | EC | gene rule | PMID
2,5-diamino-6-ribitylamino-4(3H)-pyrimidinone 5'-phosphate deaminase | 2,5-diamino-6-ribitylamino-4(3H)-pyrimidinone 5'-phosphate + H2O + H+ → 5-Amino-6--5-phosphoribitylaminouracil + NH3 | cytosol | 3.5.4.- | ENSB:duHYTnmIJtzN5mb | -
2,5-Diamino-6-hydroxy-4-(5-phosphoribosylamino)-pyrimidine 2-aminohydrolase | 2,5-Diamino-6-(5'-phosphoribosylamino)-4-pyrimidineone + H2O + H+ → 5-Amino-6--5-phosphoribosylaminouracil + NH3 | cytosol | 3.5.4.26 | ENSB:duHYTnmIJtzN5mb | -
ATP:riboflavin 5'-phosphotransferase | ATP + Riboflavin → ADP + FMN + H+ | cytosol | 2.7.1.26 | ENSB:xsNLNXaeTv9Cgc4 | -
ATP:FMN adenylyltransferase | FMN + ATP → FAD + PPi | cytosol | 2.7.7.2 | ENSB:xsNLNXaeTv9Cgc4 | -

Genes: ENSB:duHYTnmIJtzN5mb, ENSB:xsNLNXaeTv9Cgc4

Subsystem: Riboflavin metabolism